One subsystem of AGORA2 Streptococcus agalactiae STIR CD 21, a genome-scale metabolic model of Streptococcus agalactiae STIR CD 21, version 2.01: 29 reactions and 28 genes.

1. 4-amino-4-deoxychorismate synthase, EC 2.6.1.85
   chorismate + L-glutamine -> 4-amino-4-deoxychorismate + L-glutamate  (cytosol)
   Genes: 1154849.3.145_22.peg or 1154849.3.814_21.peg
   MetaNetX MNXR30623

2. 4-aminobenzoate synthase, EC 4.1.3.38
   4-amino-4-deoxychorismate -> 4-Aminobenzoate + H+ + Pyruvate  (cytosol)
   Genes: 1154849.3.145_22.peg
   MetaNetX MNXR467

3. dihydropteroate synthase, EC 2.5.1.15
   2-Amino-4-hydroxy-6-hydroxymethyl-7,8-dihydropteridine + 4-Aminobenzoate -> Dihydropteroate + H2O  (cytosol)
   Genes: (SAG0125_RS121535 or WP_000690159.1) or aroA [WP_000772014.1]
   MetaNetX MNXR1587

4. dihydrofolate synthase, EC 6.3.2.12
   ATP + Dihydropteroate + L-glutamate -> ADP + 7,8-Dihydrofolate + H+ + phosphate  (cytosol)
   Genes: 1154849.3.14_11_19.peg
   MetaNetX MNXR32670

5. dihydrofolate reductase, EC 1.5.1.3
   7,8-Dihydrofolate + NADP+ <-> Folate + NADPH  (cytosol)
   Genes: WP_000358401.1 or QOR44_RS06445 [WP_000166043.1] or SAG0125_RS113705
   MetaNetX MNXR2269

6. Dihydrofolate Reductase, EC 1.5.1.3
   7,8-Dihydrofolate + H+ + NADPH <-> NADP+ + 5,6,7,8-Tetrahydrofolate  (cytosol)
   Genes: 1154849.3.1643_12.peg
   Rhea 15012; KEGG R00939; MetaNetX MNXR97401

7. 5-Formyltetrahydrofolate:L-glutamate N-formiminotransferase
   5-formyltetrahydrofolate(2-) + L-glutamate <-> H+ + N-Formyl-L-glutamate + 5,6,7,8-Tetrahydrofolate  (cytosol)
   Genes: SAG0125_RS116845 or fmt [WP_000163893.1]

8. TetrahydrofolateL-glutamate gamma-ligase (ADP-forming), EC 6.3.2.17
   ATP + L-glutamate + 5,6,7,8-Tetrahydrofolate -> ADP + H+ + phosphate + Tetrahydrofolyl-[Glu](2)  (cytosol)
   Genes: 1154849.3.14_11_19.peg
   MetaNetX MNXR82872

9. Formate-Tetrahydrofolate Ligase, EC 6.3.2.17
   ATP + Formate + 5,6,7,8-Tetrahydrofolate -> 10-Formyltetrahydrofolate + ADP + phosphate  (cytosol)
   Genes: WP_000845309.1 or SAG0125_RS111855
   MetaNetX MNXR2319

10. Folylpolyglutamate Synthetase (10Fthf), EC 6.3.2.17
   10-Formyltetrahydrofolate + ATP + 4 L-glutamate -> 10-formyltetrahydrofolate-[Glu](5) + ADP + 3 H2O + H+ + phosphate  (cytosol)
   Genes: (WP_000222122.1 or SAG0125_RS121545) and SAG0125_RS121545
   MetaNetX MNXR81305

11. Methenyltetrahydrofolate Cyclohydrolase, EC 3.5.4.9
   H2O + 5,10-Methenyltetrahydrofolate <-> 10-Formyltetrahydrofolate + H+  (cytosol)
   Genes: (SAG0125_RS111855 or WP_000845309.1) or (SAG0125_RS115150 and SAG0125_RS115150)
   Rhea 23703; KEGG R01655; MetaNetX MNXR101748

12. Glutamate formiminotransferase (EC 2.1.2.5) @ Glutamate formyltransferase
   5-Formiminotetrahydrofolate + L-glutamate <-> N-Formimidoyl-L-glutamate + H+ + 5,6,7,8-Tetrahydrofolate  (cytosol)
   Genes: SAG0125_RS116845 or fmt [WP_000163893.1]
   MetaNetX MNXR32839

13. Glycine Cleavage System, EC 2.1.2.10
   Glycine + NAD+ + 5,6,7,8-Tetrahydrofolate -> CO2 + 5,10-Methylenetetrahydrofolate + NADH + Ammonium  (cytosol)
   Genes: WP_000685111.1 or SAG0125_RS116485
   MetaNetX MNXR83036

14. methylenetetrahydrofolate reductase NADPH2, EC 1.5.1.20
   5-Methyltetrahydrofolate + NADP+ <-> 2 H+ + 5,10-Methylenetetrahydrofolate + NADPH  (cytosol)
   Genes: SAG0125_RS120025
   MetaNetX MNXR3645

15. Methylenetetrahydrofolate Dehydrogenase (NADP), EC 1.5.1.5
   5,10-Methylenetetrahydrofolate + NADP+ <-> 5,10-Methenyltetrahydrofolate + NADPH  (cytosol)
   Genes: SAG0125_RS115150 and SAG0125_RS115150
   Rhea 22815; KEGG R01220; MetaNetX MNXR101749

16. aminomethyltransferase
   5-formyltetrahydrofolate(2-) + H+ <-> H2O + 5,10-Methenyltetrahydrofolate  (cytosol)
   Genes: SAG0125_RS116485 or WP_000685111.1
   MetaNetX MNXR2272

17. rxn03005
   N2-Formyl-N1-(5-phospho-D-ribosyl)glycinamide + 2 H+ + 5,6,7,8-Tetrahydrofolate <-> N1-(5-Phospho-D-ribosyl)glycinamide + H2O + 5,10-Methenyltetrahydrofolate  (cytosol)
   Genes: SAG0125_RS116485 or WP_000685111.1

18. dihydropteroate synthase, EC 2.5.1.15
   2-Amino-4-hydroxy-6-hydroxymethyl-7,8-dihydropteridine diphosphate + 4-Aminobenzoate -> Dihydropteroate + Diphosphate  (cytosol)
   Genes: 1154849.3.16.peg
   MetaNetX MNXR69004

19. alkaline phosphatase (Dihydroneopterin), EC 3.1.3.1
   7,8-dihydroneopterin 3-triphosphate(4-) + 3 H2O -> Dihydroneopterin + 2 H+ + 3 phosphate  (cytosol)
   Genes: QOR44_RS06790 [WP_000721261.1]
   MetaNetX MNXR603

20. dihydroneopterin aldolase, EC 4.1.2.25
   Dihydroneopterin -> 2-Amino-4-hydroxy-6-hydroxymethyl-7,8-dihydropteridine + glycolaldehyde  (cytosol)
   Genes: 1154849.3.17_7.peg
   MetaNetX MNXR1567

21. 2-amino-4-hydroxy-6-hydroxymethyldihydropteridine diphosphokinase, EC 2.7.6.3
   2-Amino-4-hydroxy-6-hydroxymethyl-7,8-dihydropteridine + ATP -> 2-Amino-4-hydroxy-6-hydroxymethyl-7,8-dihydropteridine diphosphate + AMP + H+  (cytosol)
   Genes: 1154849.3.18.peg
   MetaNetX MNXR55638

22. Meso-diaminopimelate D-dehydrogenase, EC 1.4.1.16
   meso-2,6-Diaminoheptanedioate + H2O + NADP+ <-> H+ + L-2-Amino-6-oxopimelate + NADPH + Ammonium  (cytosol)
   Genes: WP_000200435.1
   MetaNetX MNXR93769

23. Dihydroneopterin triphosphate pyrophosphatase, EC 3.6.1.-
   7,8-dihydroneopterin 3-triphosphate(4-) + H2O -> Dihydroneopterin monophosphate + H+ + Diphosphate  (cytosol)
   MetaNetX MNXR1717

24. Dihydroneopterin monophosphate dephosphorylase, EC 3.6.1.-
   Dihydroneopterin monophosphate + H2O -> Dihydroneopterin + phosphate  (cytosol)
   MetaNetX MNXR1716

25. 5-Formethyltetrahydrofolate Cyclo-Ligase, EC 6.3.3.2
   5-formyltetrahydrofolate(2-) + ATP -> ADP + 5,10-Methenyltetrahydrofolate + phosphate  (cytosol)
   Genes: SAG0125_RS117980 or WP_000412413.1
   Rhea 10491; KEGG R02301; MetaNetX MNXR99668

26. GTP 7, 8-8, 9-Dihydrolase, EC 3.5.4.16
   GTP + H2O -> Formamidopyrimidine nucleoside triphosphate  (cytosol)
   Genes: SAG0125_RS121540
   MetaNetX MNXR2834

27. Formamidopyrimidine Nucleoside Triphosphate 7, 8-8, 9-Dihydrolase, EC 3.5.4.16
   Formamidopyrimidine nucleoside triphosphate + H2O -> 2,5-Diaminopyrimidine nucleoside triphosphate + Formate + H+  (cytosol)
   Genes: SAG0125_RS121540
   MetaNetX MNXR85297

28. GTP 7, 8-8, 9-Dihydrolase, EC 3.5.4.16
   2,5-Diaminopyrimidine nucleoside triphosphate -> 2,5-Diamino-6-(5-triphosphoryl-3,4-trihydroxy-2-oxopentyl)- amino-4-oxopyrimidine  (cytosol)
   Genes: SAG0125_RS121540
   MetaNetX MNXR74388

29. 2-Amino-4-Hydroxy-6- (Erythro-1, 2, 3-Trihydroxypropyl) Dihydropteridine Triphosphate 7, 8-8, 9-Dihydrolase, EC 3.5.4.16
   7,8-dihydroneopterin 3-triphosphate(4-) + H2O -> 2,5-Diamino-6-(5-triphosphoryl-3,4-trihydroxy-2-oxopentyl)- amino-4-oxopyrimidine  (cytosol)
   Genes: SAG0125_RS121540
   MetaNetX MNXR74304

Subsystem: Folate metabolism